modelKMX_Amylase (edkerk/pcSecYeastSpecies): Transport (part 36 of 102)
Organism: an organism or community that the file does not name
21476 reactions and 269 genes.
The model file names no subsystems; reactions are grouped by the subsystem or pathway that their identifiers have in BiGG, VMH, KEGG or MetaCyc, so a group may be only a fragment of its pathway.

- H2O [cytoplasm] + GTP [cytoplasm] + KLMA 40448 COP coated [cytoplasm] => H+ [cytoplasm] + phosphate [cytoplasm] + GDP [cytoplasm] + KLMA_40448[Golgi] [Golgi]. KLMA_40448_COPII_common_ERGLA_Ypt1p_Uso1p_bug1p_Bet3p_Bet5p_Trs20p_Trs23p_Trs31p_Trs33p COPII fusion, no gene assigned.
- 4 H2O[endoplasmic reticulum] + KLMA_40481_OG_M1_G3M9 [endoplasmic reticulum] => 4 D-glucose[endoplasmic reticulum] + KLMA_40481_OG_M1_G2M9 [endoplasmic reticulum]. KLMA_40481_OG_M1_ERNG_FLI_NG_Cwh41p_complex ER Glycan trimming I, no gene assigned.
- 4 H2O[endoplasmic reticulum] + KLMA_40481_OG_M1_G2M9 [endoplasmic reticulum] => 4 D-glucose[endoplasmic reticulum] + KLMA_40481_OG_M1_G1M9 [endoplasmic reticulum]. KLMA_40481_OG_M1_ERNG_FLII_NG_Rot2p_complex ER Glycan trimming II, no gene assigned.
- 4 H2O[endoplasmic reticulum] + KLMA_40481_OG_M1_G1M9 [endoplasmic reticulum] => 4 D-glucose[endoplasmic reticulum] + KLMA_40481_OG_M1_M9 [endoplasmic reticulum]. KLMA_40481_OG_M1_ERNG_FLIII_NG_Rot2p_complex ER Glycan trimming III, no gene assigned.
- 4 H2O[endoplasmic reticulum] + KLMA_40481_OG_M1_M9 [endoplasmic reticulum] => 4 D-mannose [endoplasmic reticulum] + KLMA_40481_OG_M1_M8 [endoplasmic reticulum]. KLMA_40481_OG_M1_ERNG_FLIV_NG_Mns1p_complex ER demanosylation I, no gene assigned.
- H2O[endoplasmic reticulum] + GTP [endoplasmic reticulum] + KLMA_40481_OG_M1_M8 [endoplasmic reticulum] => H+[endoplasmic reticulum] + GDP [endoplasmic reticulum] + phosphate [endoplasmic reticulum] + KLMA_40481_OG_M1_M8_COP_coated [endoplasmic reticulum]. KLMA_40481_OG_M1_M8_s_COPII_normal_ERGL1A_sec_Sec12p_Sar1p_Sec23p_Sec24p_Erv29p_Bet1p_Bos1p_complex Pre budding complex forming for soluble proteins, no gene assigned.
- KLMA_40481_OG_M1_M8_COP_coated [endoplasmic reticulum] => KLMA 40481 OG M1 M8 COP coated [cytoplasm]. KLMA_40481_OG_M1_M8_COPII_common_ERGLA_Sec12p_Sar1p_Sec23p_Sec24p_Erv29p COPII formation, no gene assigned.
- H2O [cytoplasm] + GTP [cytoplasm] + KLMA 40481 OG M1 M8 COP coated [cytoplasm] => H+ [cytoplasm] + phosphate [cytoplasm] + GDP [cytoplasm] + KLMA 40481 OG M1 M8[Golgi] [Golgi]. KLMA_40481_OG_M1_M8_COPII_common_ERGLA_Ypt1p_Uso1p_bug1p_Bet3p_Bet5p_Trs20p_Trs23p_Trs31p_Trs33p COPII fusion, no gene assigned.
- 20 H2O[endoplasmic reticulum] + 20 ATP [endoplasmic reticulum] + KLMA_40481_OG_M1_M9 [endoplasmic reticulum] => 20 H+[endoplasmic reticulum] + 20 phosphate [endoplasmic reticulum] + 20 ADP [endoplasmic reticulum] + KLMA_40481_OG_M1_M9_misf [endoplasmic reticulum]. KLMA 40481 OG M1 M9 ERAD misfold sec Kar2p complex, no gene assigned.
- 4 H2O[endoplasmic reticulum] + KLMA_40481_OG_M1_M9_misf_G1 [endoplasmic reticulum] => 4 D-mannose [endoplasmic reticulum] + KLMA_40481_OG_M1_M9_misf_G2 [endoplasmic reticulum]. KLMA_40481_OG_M1_M9_ER demanosylation_s_ERAD3A_sec_Mns1p_complex, no gene assigned.
- 4 H2O[endoplasmic reticulum] + KLMA_40481_OG_M1_M9_misf_G2 [endoplasmic reticulum] => 4 D-mannose [endoplasmic reticulum] + KLMA_40481_OG_M1_M9_misf_G3 [endoplasmic reticulum]. KLMA_40481_OG_M1_M9_ERNG_FL_NG_Htm1p_Pdi1P complex ER demanosylation, no gene assigned.
- 200 H2O[endoplasmic reticulum] + 200 ATP [endoplasmic reticulum] + KLMA_40481_OG_M1_M9_misf2 [endoplasmic reticulum] => 200 H+[endoplasmic reticulum] + 200 phosphate [endoplasmic reticulum] + 200 ADP [endoplasmic reticulum] + KLMA_40481_OG_M1_M9_misfolding_acc [endoplasmic reticulum]. KLMA 40481 OG M1 M9 cycle accumulation sec acc kar2p complex, no gene assigned.
- 2 H2O[endoplasmic reticulum] + KLMA_40599_G3M9 [endoplasmic reticulum] => 2 D-glucose[endoplasmic reticulum] + KLMA_40599_G2M9 [endoplasmic reticulum]. KLMA_40599_ERNG_FLI_NG_Cwh41p_complex ER Glycan trimming I, no gene assigned.
- 2 H2O[endoplasmic reticulum] + KLMA_40599_G2M9 [endoplasmic reticulum] => 2 D-glucose[endoplasmic reticulum] + KLMA_40599_G1M9 [endoplasmic reticulum]. KLMA_40599_ERNG_FLII_NG_Rot2p_complex ER Glycan trimming II, no gene assigned.
- 2 H2O[endoplasmic reticulum] + KLMA_40599_G1M9 [endoplasmic reticulum] => 2 D-glucose[endoplasmic reticulum] + KLMA_40599_M9 [endoplasmic reticulum]. KLMA_40599_ERNG_FLIII_NG_Rot2p_complex ER Glycan trimming III, no gene assigned.
- 2 H2O[endoplasmic reticulum] + KLMA_40599_M9 [endoplasmic reticulum] => 2 D-mannose [endoplasmic reticulum] + KLMA_40599_M8 [endoplasmic reticulum]. KLMA_40599_ERNG_FLIV_NG_Mns1p_complex ER demanosylation I, no gene assigned.
- H2O[endoplasmic reticulum] + GTP [endoplasmic reticulum] + KLMA_40599_M8 [endoplasmic reticulum] => H+[endoplasmic reticulum] + GDP [endoplasmic reticulum] + phosphate [endoplasmic reticulum] + KLMA_40599_M8_COP_coated [endoplasmic reticulum]. KLMA_40599_M8_COPII_TransM_ERGL1B_sec_Sec12p_Sar1p_Sec23p_Sec24p_Bet1p_Bos1p_complex Pre budding complex forming for soluble proteins, no gene assigned.
- KLMA_40599_M8_COP_coated [endoplasmic reticulum] => KLMA 40599 M8 COP coated [cytoplasm]. KLMA_40599_M8_COPII_common_ERGLA_Sec12p_Sar1p_Sec23p_Sec24p_Erv29p COPII formation, no gene assigned.
- H2O [cytoplasm] + GTP [cytoplasm] + KLMA 40599 M8 COP coated [cytoplasm] => H+ [cytoplasm] + phosphate [cytoplasm] + GDP [cytoplasm] + KLMA 40599 M8[Golgi] [Golgi]. KLMA_40599_M8_COPII_common_ERGLA_Ypt1p_Uso1p_bug1p_Bet3p_Bet5p_Trs20p_Trs23p_Trs31p_Trs33p COPII fusion, no gene assigned.
- 13 H2O[endoplasmic reticulum] + 13 ATP [endoplasmic reticulum] + KLMA_40599_M9 [endoplasmic reticulum] => 13 H+[endoplasmic reticulum] + 13 phosphate [endoplasmic reticulum] + 13 ADP [endoplasmic reticulum] + KLMA_40599_M9_misf [endoplasmic reticulum]. KLMA 40599 M9 ERAD misfold sec Kar2p complex, no gene assigned.
- 6-O-2-O-((2-aminoethyl)phosphoryl)-alpha-D-mannosyl-(1-2)-{alpha-D-mannosyl-2-O-((2-aminoethyl)phosphoryl)-(1-2)-alpha-D-mannosyl-(1-6)-2-O-((2-aminoethyl)phosphoryl)-alpha-D-mannosyl-(1-4)-alpha-D-glucosaminyl}-O-acyl-1-phosphatidyl-1D-myo-inositol [endoplasmic reticulum] + KLMA_30116 [endoplasmic reticulum] => H2O[endoplasmic reticulum] + KLMA_30116_GPI_G1 [endoplasmic reticulum]. KLMA_30116_GPI_the luminal part of the protein is attached to a GPI anchor via a phosphoethanolaminethe luminal part of the protein is attached to a GPI anchor via a phosphoethanolamine_GPIR_complex, no gene assigned.
- KLMA_30116_GPI_G1 [endoplasmic reticulum] => palmitate [endoplasmic reticulum membrane] + KLMA_30116_GPI_G2 [endoplasmic reticulum]. KLMA_30116_GPI_removes the acyl chain from the inositol_Bst1p, no gene assigned.
- H2O[endoplasmic reticulum] + KLMA_30116_GPI_G2 [endoplasmic reticulum] => oleate [endoplasmic reticulum] + KLMA_30116_GPI_G3 [endoplasmic reticulum]. KLMA_30116_GPI_removal of the unsaturated acyl chain at the sn-2 position of diacylglycerol to form lyso-GPI_Per1p, no gene assigned.
- 2 H2O[endoplasmic reticulum] + KLMA_40599_M9_misf_G1 [endoplasmic reticulum] => 2 D-mannose [endoplasmic reticulum] + KLMA_40599_M9_misf_G2 [endoplasmic reticulum]. KLMA_40599_M9_ER demanosylation_s_ERAD3A_sec_Mns1p_complex, no gene assigned.
- 2 H2O[endoplasmic reticulum] + KLMA_40599_M9_misf_G2 [endoplasmic reticulum] => 2 D-mannose [endoplasmic reticulum] + KLMA_40599_M9_misf_G3 [endoplasmic reticulum]. KLMA_40599_M9_ERNG_FL_NG_Htm1p_Pdi1P complex ER demanosylation, no gene assigned.
- 130 H2O[endoplasmic reticulum] + 130 ATP [endoplasmic reticulum] + KLMA_40599_M9_misf2 [endoplasmic reticulum] => 130 H+[endoplasmic reticulum] + 130 phosphate [endoplasmic reticulum] + 130 ADP [endoplasmic reticulum] + KLMA_40599_M9_misfolding_acc [endoplasmic reticulum]. KLMA 40599 M9 cycle accumulation sec acc kar2p complex, no gene assigned.
- 16 H2O[endoplasmic reticulum] + 16 ATP [endoplasmic reticulum] + KLMA_40601 [endoplasmic reticulum] => 16 H+[endoplasmic reticulum] + 16 phosphate [endoplasmic reticulum] + 16 ADP [endoplasmic reticulum] + KLMA_40601_misf [endoplasmic reticulum]. KLMA 40601 ERAD misfold sec Kar2p complex, no gene assigned.
- 160 H2O[endoplasmic reticulum] + 160 ATP [endoplasmic reticulum] + KLMA_40601_misf2 [endoplasmic reticulum] => 160 H+[endoplasmic reticulum] + 160 phosphate [endoplasmic reticulum] + 160 ADP [endoplasmic reticulum] + KLMA_40601_misfolding_acc [endoplasmic reticulum]. KLMA 40601 cycle accumulation sec acc kar2p complex, no gene assigned.
- H2O[endoplasmic reticulum] + GTP [endoplasmic reticulum] + KLMA_40601 [endoplasmic reticulum] => H+[endoplasmic reticulum] + GDP [endoplasmic reticulum] + phosphate [endoplasmic reticulum] + KLMA_40601_COP_coated [endoplasmic reticulum]. KLMA_40601_s_COPII_normal_ERGL1A_sec_Sec12p_Sar1p_Sec23p_Sec24p_Erv29p_Bet1p_Bos1p_complex Pre budding complex forming for soluble proteins, no gene assigned.
- KLMA_40601_COP_coated [endoplasmic reticulum] => KLMA 40601 COP coated [cytoplasm]. KLMA_40601_COPII_common_ERGLA_Sec12p_Sar1p_Sec23p_Sec24p_Erv29p COPII formation, no gene assigned.
- H2O [cytoplasm] + GTP [cytoplasm] + KLMA 40601 COP coated [cytoplasm] => H+ [cytoplasm] + phosphate [cytoplasm] + GDP [cytoplasm] + KLMA_40601[Golgi] [Golgi]. KLMA_40601_COPII_common_ERGLA_Ypt1p_Uso1p_bug1p_Bet3p_Bet5p_Trs20p_Trs23p_Trs31p_Trs33p COPII fusion, no gene assigned.
- 5 H2O[endoplasmic reticulum] + 5 ATP [endoplasmic reticulum] + KLMA_40604 [endoplasmic reticulum] => 5 H+[endoplasmic reticulum] + 5 phosphate [endoplasmic reticulum] + 5 ADP [endoplasmic reticulum] + KLMA_40604_misf [endoplasmic reticulum]. KLMA 40604 ERAD misfold sec Kar2p complex, no gene assigned.
- 50 H2O[endoplasmic reticulum] + 50 ATP [endoplasmic reticulum] + KLMA_40604_misf2 [endoplasmic reticulum] => 50 H+[endoplasmic reticulum] + 50 phosphate [endoplasmic reticulum] + 50 ADP [endoplasmic reticulum] + KLMA_40604_misfolding_acc [endoplasmic reticulum]. KLMA 40604 cycle accumulation sec acc kar2p complex, no gene assigned.
- H2O[endoplasmic reticulum] + GTP [endoplasmic reticulum] + KLMA_40604 [endoplasmic reticulum] => H+[endoplasmic reticulum] + GDP [endoplasmic reticulum] + phosphate [endoplasmic reticulum] + KLMA_40604_COP_coated [endoplasmic reticulum]. KLMA_40604_COPII_TransM_ERGL1B_sec_Sec12p_Sar1p_Sec23p_Sec24p_Bet1p_Bos1p_complex Pre budding complex forming for soluble proteins, no gene assigned.
- KLMA_40604_COP_coated [endoplasmic reticulum] => KLMA 40604 COP coated [cytoplasm]. KLMA_40604_COPII_common_ERGLA_Sec12p_Sar1p_Sec23p_Sec24p_Erv29p COPII formation, no gene assigned.
- H2O [cytoplasm] + GTP [cytoplasm] + KLMA 40604 COP coated [cytoplasm] => H+ [cytoplasm] + phosphate [cytoplasm] + GDP [cytoplasm] + KLMA_40604[Golgi] [Golgi]. KLMA_40604_COPII_common_ERGLA_Ypt1p_Uso1p_bug1p_Bet3p_Bet5p_Trs20p_Trs23p_Trs31p_Trs33p COPII fusion, no gene assigned.
- H2O[endoplasmic reticulum] + KLMA_50145_G3M9 [endoplasmic reticulum] => D-glucose[endoplasmic reticulum] + KLMA_50145_G2M9 [endoplasmic reticulum]. KLMA_50145_ERNG_FLI_NG_Cwh41p_complex ER Glycan trimming I, no gene assigned.
- H2O[endoplasmic reticulum] + KLMA_50145_G2M9 [endoplasmic reticulum] => D-glucose[endoplasmic reticulum] + KLMA_50145_G1M9 [endoplasmic reticulum]. KLMA_50145_ERNG_FLII_NG_Rot2p_complex ER Glycan trimming II, no gene assigned.
- H2O[endoplasmic reticulum] + KLMA_50145_G1M9 [endoplasmic reticulum] => D-glucose[endoplasmic reticulum] + KLMA_50145_M9 [endoplasmic reticulum]. KLMA_50145_ERNG_FLIII_NG_Rot2p_complex ER Glycan trimming III, no gene assigned.
- H2O[endoplasmic reticulum] + KLMA_50145_M9 [endoplasmic reticulum] => D-mannose [endoplasmic reticulum] + KLMA_50145_M8 [endoplasmic reticulum]. KLMA_50145_ERNG_FLIV_NG_Mns1p_complex ER demanosylation I, no gene assigned.
- H2O[endoplasmic reticulum] + GTP [endoplasmic reticulum] + KLMA_50145_M8 [endoplasmic reticulum] => H+[endoplasmic reticulum] + GDP [endoplasmic reticulum] + phosphate [endoplasmic reticulum] + KLMA_50145_M8_COP_coated [endoplasmic reticulum]. KLMA_50145_M8_COPII_TransM_ERGL1B_sec_Sec12p_Sar1p_Sec23p_Sec24p_Bet1p_Bos1p_complex Pre budding complex forming for soluble proteins, no gene assigned.
- KLMA_50145_M8_COP_coated [endoplasmic reticulum] => KLMA 50145 M8 COP coated [cytoplasm]. KLMA_50145_M8_COPII_common_ERGLA_Sec12p_Sar1p_Sec23p_Sec24p_Erv29p COPII formation, no gene assigned.
- H2O [cytoplasm] + GTP [cytoplasm] + KLMA 50145 M8 COP coated [cytoplasm] => H+ [cytoplasm] + phosphate [cytoplasm] + GDP [cytoplasm] + KLMA 50145 M8[Golgi] [Golgi]. KLMA_50145_M8_COPII_common_ERGLA_Ypt1p_Uso1p_bug1p_Bet3p_Bet5p_Trs20p_Trs23p_Trs31p_Trs33p COPII fusion, no gene assigned.
- 5 H2O[endoplasmic reticulum] + 5 ATP [endoplasmic reticulum] + KLMA_50145_M9 [endoplasmic reticulum] => 5 H+[endoplasmic reticulum] + 5 phosphate [endoplasmic reticulum] + 5 ADP [endoplasmic reticulum] + KLMA_50145_M9_misf [endoplasmic reticulum]. KLMA 50145 M9 ERAD misfold sec Kar2p complex, no gene assigned.
- H2O[endoplasmic reticulum] + KLMA_50145_M9_misf_G1 [endoplasmic reticulum] => D-mannose [endoplasmic reticulum] + KLMA_50145_M9_misf_G2 [endoplasmic reticulum]. KLMA_50145_M9_ER demanosylation_s_ERAD3A_sec_Mns1p_complex, no gene assigned.
- H2O[endoplasmic reticulum] + KLMA_50145_M9_misf_G2 [endoplasmic reticulum] => D-mannose [endoplasmic reticulum] + KLMA_50145_M9_misf_G3 [endoplasmic reticulum]. KLMA_50145_M9_ERNG_FL_NG_Htm1p_Pdi1P complex ER demanosylation, no gene assigned.
- 50 H2O[endoplasmic reticulum] + 50 ATP [endoplasmic reticulum] + KLMA_50145_M9_misf2 [endoplasmic reticulum] => 50 H+[endoplasmic reticulum] + 50 phosphate [endoplasmic reticulum] + 50 ADP [endoplasmic reticulum] + KLMA_50145_M9_misfolding_acc [endoplasmic reticulum]. KLMA 50145 M9 cycle accumulation sec acc kar2p complex, no gene assigned.
- H2O[endoplasmic reticulum] + KLMA_50394_GPI_G6_M9_misf_G1 [endoplasmic reticulum] => D-mannose [endoplasmic reticulum] + KLMA_50394_GPI_G6_M9_misf_G2 [endoplasmic reticulum]. KLMA_50394_GPI_G6_M9_ER demanosylation_s_ERAD3A_sec_Mns1p_complex, no gene assigned.
- H2O[endoplasmic reticulum] + KLMA_50394_GPI_G6_M9_misf_G2 [endoplasmic reticulum] => D-mannose [endoplasmic reticulum] + KLMA_50394_GPI_G6_M9_misf_G3 [endoplasmic reticulum]. KLMA_50394_GPI_G6_M9_ERNG_FL_NG_Htm1p_Pdi1P complex ER demanosylation, no gene assigned.
- H2O[endoplasmic reticulum] + KLMA_50394_GPI_G6_M9_misf_G3 [endoplasmic reticulum] => 6-O-2-O-alpha-D-mannosyl-(1-2)-{alpha-D-mannosyl-2-O-((2-aminoethyl)phosphoryl)-(1-2)-alpha-D-mannosyl-(1-6)-2-O-((2-aminoethyl)phosphoryl)-alpha-D-mannosyl-(1-4)-alpha-D-glucosaminyl}-O-inositol-P-ceramide C (C26) [endoplasmic reticulum] + KLMA_50394_GPI_G6_M9_misf_G4 [endoplasmic reticulum]. KLMA 50394 GPI G6 M9 GPImisfoldII, no gene assigned.
- 40 H2O[endoplasmic reticulum] + 40 ATP [endoplasmic reticulum] + KLMA_50394_GPI_G6_M9_misf2 [endoplasmic reticulum] => 40 H+[endoplasmic reticulum] + 40 phosphate [endoplasmic reticulum] + 40 ADP [endoplasmic reticulum] + KLMA_50394_GPI_G6_M9_misfolding_acc [endoplasmic reticulum]. KLMA 50394 GPI G6 M9 cycle accumulation sec acc kar2p complex, no gene assigned.
- 5 H2O[endoplasmic reticulum] + 5 ATP [endoplasmic reticulum] + KLMA_50417 [endoplasmic reticulum] => 5 H+[endoplasmic reticulum] + 5 phosphate [endoplasmic reticulum] + 5 ADP [endoplasmic reticulum] + KLMA_50417_misf [endoplasmic reticulum]. KLMA 50417 ERAD misfold sec Kar2p complex, no gene assigned.
- 50 H2O[endoplasmic reticulum] + 50 ATP [endoplasmic reticulum] + KLMA_50417_misf2 [endoplasmic reticulum] => 50 H+[endoplasmic reticulum] + 50 phosphate [endoplasmic reticulum] + 50 ADP [endoplasmic reticulum] + KLMA_50417_misfolding_acc [endoplasmic reticulum]. KLMA 50417 cycle accumulation sec acc kar2p complex, no gene assigned.
- H2O[endoplasmic reticulum] + GTP [endoplasmic reticulum] + KLMA_50417 [endoplasmic reticulum] => H+[endoplasmic reticulum] + GDP [endoplasmic reticulum] + phosphate [endoplasmic reticulum] + KLMA_50417_COP_coated [endoplasmic reticulum]. KLMA_50417_COPII_TransM_ERGL1B_sec_Sec12p_Sar1p_Sec23p_Sec24p_Bet1p_Bos1p_complex Pre budding complex forming for soluble proteins, no gene assigned.
- KLMA_50417_COP_coated [endoplasmic reticulum] => KLMA 50417 COP coated [cytoplasm]. KLMA_50417_COPII_common_ERGLA_Sec12p_Sar1p_Sec23p_Sec24p_Erv29p COPII formation, no gene assigned.
- H2O [cytoplasm] + GTP [cytoplasm] + KLMA 50417 COP coated [cytoplasm] => H+ [cytoplasm] + phosphate [cytoplasm] + GDP [cytoplasm] + KLMA_50417[Golgi] [Golgi]. KLMA_50417_COPII_common_ERGLA_Ypt1p_Uso1p_bug1p_Bet3p_Bet5p_Trs20p_Trs23p_Trs31p_Trs33p COPII fusion, no gene assigned.
- 9 H2O[endoplasmic reticulum] + KLMA_50522_G3M9 [endoplasmic reticulum] => 9 D-glucose[endoplasmic reticulum] + KLMA_50522_G2M9 [endoplasmic reticulum]. KLMA_50522_ERNG_FLI_NG_Cwh41p_complex ER Glycan trimming I, no gene assigned.
- 9 H2O[endoplasmic reticulum] + KLMA_50522_G2M9 [endoplasmic reticulum] => 9 D-glucose[endoplasmic reticulum] + KLMA_50522_G1M9 [endoplasmic reticulum]. KLMA_50522_ERNG_FLII_NG_Rot2p_complex ER Glycan trimming II, no gene assigned.
- 9 H2O[endoplasmic reticulum] + KLMA_50522_G1M9 [endoplasmic reticulum] => 9 D-glucose[endoplasmic reticulum] + KLMA_50522_M9 [endoplasmic reticulum]. KLMA_50522_ERNG_FLIII_NG_Rot2p_complex ER Glycan trimming III, no gene assigned.
- 9 H2O[endoplasmic reticulum] + KLMA_50522_M9 [endoplasmic reticulum] => 9 D-mannose [endoplasmic reticulum] + KLMA_50522_M8 [endoplasmic reticulum]. KLMA_50522_ERNG_FLIV_NG_Mns1p_complex ER demanosylation I, no gene assigned.
- H2O[endoplasmic reticulum] + GTP [endoplasmic reticulum] + KLMA_50522_M8 [endoplasmic reticulum] => H+[endoplasmic reticulum] + GDP [endoplasmic reticulum] + phosphate [endoplasmic reticulum] + KLMA_50522_M8_COP_coated [endoplasmic reticulum]. KLMA_50522_M8_s_COPII_normal_ERGL1A_sec_Sec12p_Sar1p_Sec23p_Sec24p_Erv29p_Bet1p_Bos1p_complex Pre budding complex forming for soluble proteins, no gene assigned.
- KLMA_50522_M8_COP_coated [endoplasmic reticulum] => KLMA 50522 M8 COP coated [cytoplasm]. KLMA_50522_M8_COPII_common_ERGLA_Sec12p_Sar1p_Sec23p_Sec24p_Erv29p COPII formation, no gene assigned.
- H2O [cytoplasm] + GTP [cytoplasm] + KLMA 50522 M8 COP coated [cytoplasm] => H+ [cytoplasm] + phosphate [cytoplasm] + GDP [cytoplasm] + KLMA 50522 M8[Golgi] [Golgi]. KLMA_50522_M8_COPII_common_ERGLA_Ypt1p_Uso1p_bug1p_Bet3p_Bet5p_Trs20p_Trs23p_Trs31p_Trs33p COPII fusion, no gene assigned.
- 23 H2O[endoplasmic reticulum] + 23 ATP [endoplasmic reticulum] + KLMA_50522_M9 [endoplasmic reticulum] => 23 H+[endoplasmic reticulum] + 23 phosphate [endoplasmic reticulum] + 23 ADP [endoplasmic reticulum] + KLMA_50522_M9_misf [endoplasmic reticulum]. KLMA 50522 M9 ERAD misfold sec Kar2p complex, no gene assigned.
- 9 H2O[endoplasmic reticulum] + KLMA_50522_M9_misf_G1 [endoplasmic reticulum] => 9 D-mannose [endoplasmic reticulum] + KLMA_50522_M9_misf_G2 [endoplasmic reticulum]. KLMA_50522_M9_ER demanosylation_s_ERAD3A_sec_Mns1p_complex, no gene assigned.
- 9 H2O[endoplasmic reticulum] + KLMA_50522_M9_misf_G2 [endoplasmic reticulum] => 9 D-mannose [endoplasmic reticulum] + KLMA_50522_M9_misf_G3 [endoplasmic reticulum]. KLMA_50522_M9_ERNG_FL_NG_Htm1p_Pdi1P complex ER demanosylation, no gene assigned.
- 230 H2O[endoplasmic reticulum] + 230 ATP [endoplasmic reticulum] + KLMA_50522_M9_misf2 [endoplasmic reticulum] => 230 H+[endoplasmic reticulum] + 230 phosphate [endoplasmic reticulum] + 230 ADP [endoplasmic reticulum] + KLMA_50522_M9_misfolding_acc [endoplasmic reticulum]. KLMA 50522 M9 cycle accumulation sec acc kar2p complex, no gene assigned.
- H2O[endoplasmic reticulum] + KLMA_60108_G3M9 [endoplasmic reticulum] => D-glucose[endoplasmic reticulum] + KLMA_60108_G2M9 [endoplasmic reticulum]. KLMA_60108_ERNG_FLI_NG_Cwh41p_complex ER Glycan trimming I, no gene assigned.
- H2O[endoplasmic reticulum] + KLMA_60108_G2M9 [endoplasmic reticulum] => D-glucose[endoplasmic reticulum] + KLMA_60108_G1M9 [endoplasmic reticulum]. KLMA_60108_ERNG_FLII_NG_Rot2p_complex ER Glycan trimming II, no gene assigned.
- H2O[endoplasmic reticulum] + KLMA_60108_G1M9 [endoplasmic reticulum] => D-glucose[endoplasmic reticulum] + KLMA_60108_M9 [endoplasmic reticulum]. KLMA_60108_ERNG_FLIII_NG_Rot2p_complex ER Glycan trimming III, no gene assigned.
- H2O[endoplasmic reticulum] + KLMA_60108_M9 [endoplasmic reticulum] => D-mannose [endoplasmic reticulum] + KLMA_60108_M8 [endoplasmic reticulum]. KLMA_60108_ERNG_FLIV_NG_Mns1p_complex ER demanosylation I, no gene assigned.
- H2O[endoplasmic reticulum] + GTP [endoplasmic reticulum] + KLMA_60108_M8 [endoplasmic reticulum] => H+[endoplasmic reticulum] + GDP [endoplasmic reticulum] + phosphate [endoplasmic reticulum] + KLMA_60108_M8_COP_coated [endoplasmic reticulum]. KLMA_60108_M8_COPII_TransM_ERGL1B_sec_Sec12p_Sar1p_Sec23p_Sec24p_Bet1p_Bos1p_complex Pre budding complex forming for soluble proteins, no gene assigned.
- KLMA_60108_M8_COP_coated [endoplasmic reticulum] => KLMA 60108 M8 COP coated [cytoplasm]. KLMA_60108_M8_COPII_common_ERGLA_Sec12p_Sar1p_Sec23p_Sec24p_Erv29p COPII formation, no gene assigned.
- H2O [cytoplasm] + GTP [cytoplasm] + KLMA 60108 M8 COP coated [cytoplasm] => H+ [cytoplasm] + phosphate [cytoplasm] + GDP [cytoplasm] + KLMA 60108 M8[Golgi] [Golgi]. KLMA_60108_M8_COPII_common_ERGLA_Ypt1p_Uso1p_bug1p_Bet3p_Bet5p_Trs20p_Trs23p_Trs31p_Trs33p COPII fusion, no gene assigned.
- 9 H2O[endoplasmic reticulum] + 9 ATP [endoplasmic reticulum] + KLMA_60108_M9 [endoplasmic reticulum] => 9 H+[endoplasmic reticulum] + 9 phosphate [endoplasmic reticulum] + 9 ADP [endoplasmic reticulum] + KLMA_60108_M9_misf [endoplasmic reticulum]. KLMA 60108 M9 ERAD misfold sec Kar2p complex, no gene assigned.
- H2O[endoplasmic reticulum] + KLMA_60108_M9_misf_G1 [endoplasmic reticulum] => D-mannose [endoplasmic reticulum] + KLMA_60108_M9_misf_G2 [endoplasmic reticulum]. KLMA_60108_M9_ER demanosylation_s_ERAD3A_sec_Mns1p_complex, no gene assigned.
- H2O[endoplasmic reticulum] + KLMA_60108_M9_misf_G2 [endoplasmic reticulum] => D-mannose [endoplasmic reticulum] + KLMA_60108_M9_misf_G3 [endoplasmic reticulum]. KLMA_60108_M9_ERNG_FL_NG_Htm1p_Pdi1P complex ER demanosylation, no gene assigned.
- 90 H2O[endoplasmic reticulum] + 90 ATP [endoplasmic reticulum] + KLMA_60108_M9_misf2 [endoplasmic reticulum] => 90 H+[endoplasmic reticulum] + 90 phosphate [endoplasmic reticulum] + 90 ADP [endoplasmic reticulum] + KLMA_60108_M9_misfolding_acc [endoplasmic reticulum]. KLMA 60108 M9 cycle accumulation sec acc kar2p complex, no gene assigned.
- 4 H2O[endoplasmic reticulum] + 4 ATP [endoplasmic reticulum] + KLMA_60158 [endoplasmic reticulum] => 4 H+[endoplasmic reticulum] + 4 phosphate [endoplasmic reticulum] + 4 ADP [endoplasmic reticulum] + KLMA_60158_misf [endoplasmic reticulum]. KLMA 60158 ERAD misfold sec Kar2p complex, no gene assigned.
- 40 H2O[endoplasmic reticulum] + 40 ATP [endoplasmic reticulum] + KLMA_60158_misf2 [endoplasmic reticulum] => 40 H+[endoplasmic reticulum] + 40 phosphate [endoplasmic reticulum] + 40 ADP [endoplasmic reticulum] + KLMA_60158_misfolding_acc [endoplasmic reticulum]. KLMA 60158 cycle accumulation sec acc kar2p complex, no gene assigned.
- H2O[endoplasmic reticulum] + GTP [endoplasmic reticulum] + KLMA_60158 [endoplasmic reticulum] => H+[endoplasmic reticulum] + GDP [endoplasmic reticulum] + phosphate [endoplasmic reticulum] + KLMA_60158_COP_coated [endoplasmic reticulum]. KLMA_60158_COPII_TransM_ERGL1B_sec_Sec12p_Sar1p_Sec23p_Sec24p_Bet1p_Bos1p_complex Pre budding complex forming for soluble proteins, no gene assigned.
- KLMA_60158_COP_coated [endoplasmic reticulum] => KLMA 60158 COP coated [cytoplasm]. KLMA_60158_COPII_common_ERGLA_Sec12p_Sar1p_Sec23p_Sec24p_Erv29p COPII formation, no gene assigned.
- H2O [cytoplasm] + GTP [cytoplasm] + KLMA 60158 COP coated [cytoplasm] => H+ [cytoplasm] + phosphate [cytoplasm] + GDP [cytoplasm] + KLMA_60158[Golgi] [Golgi]. KLMA_60158_COPII_common_ERGLA_Ypt1p_Uso1p_bug1p_Bet3p_Bet5p_Trs20p_Trs23p_Trs31p_Trs33p COPII fusion, no gene assigned.
- 6 H2O[endoplasmic reticulum] + KLMA_60191_G3M9 [endoplasmic reticulum] => 6 D-glucose[endoplasmic reticulum] + KLMA_60191_G2M9 [endoplasmic reticulum]. KLMA_60191_ERNG_FLI_NG_Cwh41p_complex ER Glycan trimming I, no gene assigned.
- 6 H2O[endoplasmic reticulum] + KLMA_60191_G2M9 [endoplasmic reticulum] => 6 D-glucose[endoplasmic reticulum] + KLMA_60191_G1M9 [endoplasmic reticulum]. KLMA_60191_ERNG_FLII_NG_Rot2p_complex ER Glycan trimming II, no gene assigned.
- 6 H2O[endoplasmic reticulum] + KLMA_60191_G1M9 [endoplasmic reticulum] => 6 D-glucose[endoplasmic reticulum] + KLMA_60191_M9 [endoplasmic reticulum]. KLMA_60191_ERNG_FLIII_NG_Rot2p_complex ER Glycan trimming III, no gene assigned.
- 6 H2O[endoplasmic reticulum] + KLMA_60191_M9 [endoplasmic reticulum] => 6 D-mannose [endoplasmic reticulum] + KLMA_60191_M8 [endoplasmic reticulum]. KLMA_60191_ERNG_FLIV_NG_Mns1p_complex ER demanosylation I, no gene assigned.
- H2O[endoplasmic reticulum] + GTP [endoplasmic reticulum] + KLMA_60191_M8 [endoplasmic reticulum] => H+[endoplasmic reticulum] + GDP [endoplasmic reticulum] + phosphate [endoplasmic reticulum] + KLMA_60191_M8_COP_coated [endoplasmic reticulum]. KLMA_60191_M8_s_COPII_normal_ERGL1A_sec_Sec12p_Sar1p_Sec23p_Sec24p_Erv29p_Bet1p_Bos1p_complex Pre budding complex forming for soluble proteins, no gene assigned.
- KLMA_60191_M8_COP_coated [endoplasmic reticulum] => KLMA 60191 M8 COP coated [cytoplasm]. KLMA_60191_M8_COPII_common_ERGLA_Sec12p_Sar1p_Sec23p_Sec24p_Erv29p COPII formation, no gene assigned.
- H2O [cytoplasm] + GTP [cytoplasm] + KLMA 60191 M8 COP coated [cytoplasm] => H+ [cytoplasm] + phosphate [cytoplasm] + GDP [cytoplasm] + KLMA 60191 M8[Golgi] [Golgi]. KLMA_60191_M8_COPII_common_ERGLA_Ypt1p_Uso1p_bug1p_Bet3p_Bet5p_Trs20p_Trs23p_Trs31p_Trs33p COPII fusion, no gene assigned.
- 22 H2O[endoplasmic reticulum] + 22 ATP [endoplasmic reticulum] + KLMA_60191_M9 [endoplasmic reticulum] => 22 H+[endoplasmic reticulum] + 22 phosphate [endoplasmic reticulum] + 22 ADP [endoplasmic reticulum] + KLMA_60191_M9_misf [endoplasmic reticulum]. KLMA 60191 M9 ERAD misfold sec Kar2p complex, no gene assigned.
- 0.0394632 6-O-2-O-((2-aminoethyl)phosphoryl)-alpha-D-mannosyl-(1-2)-{alpha-D-mannosyl-2-O-((2-aminoethyl)phosphoryl)-(1-2)-alpha-D-mannosyl-(1-6)-2-O-((2-aminoethyl)phosphoryl)-alpha-D-mannosyl-(1-4)-alpha-D-glucosaminyl}-O-acyl-1-phosphatidyl-1D-myo-inositol [endoplasmic reticulum] + dummyER_DSB [endoplasmic reticulum] => 0.0394632 H2O[endoplasmic reticulum] + dummyER_DSB_GPI_G1 [endoplasmic reticulum]. dummyER_DSB_GPI_the luminal part of the protein is attached to a GPI anchor via a phosphoethanolaminethe luminal part of the protein is attached to a GPI anchor via a phosphoethanolamine_GPIR_complex, no gene assigned.
- dummyER_DSB_GPI_G1 [endoplasmic reticulum] => 0.0394632 palmitate [endoplasmic reticulum membrane] + dummyER_DSB_GPI_G2 [endoplasmic reticulum]. dummyER_DSB_GPI_removes the acyl chain from the inositol_Bst1p, no gene assigned.
- 0.0394632 H2O[endoplasmic reticulum] + dummyER_DSB_GPI_G2 [endoplasmic reticulum] => 0.0394632 oleate [endoplasmic reticulum] + dummyER_DSB_GPI_G3 [endoplasmic reticulum]. dummyER_DSB_GPI_removal of the unsaturated acyl chain at the sn-2 position of diacylglycerol to form lyso-GPI_Per1p, no gene assigned.
- 6 H2O[endoplasmic reticulum] + KLMA_60191_M9_misf_G1 [endoplasmic reticulum] => 6 D-mannose [endoplasmic reticulum] + KLMA_60191_M9_misf_G2 [endoplasmic reticulum]. KLMA_60191_M9_ER demanosylation_s_ERAD3A_sec_Mns1p_complex, no gene assigned.
- 6 H2O[endoplasmic reticulum] + KLMA_60191_M9_misf_G2 [endoplasmic reticulum] => 6 D-mannose [endoplasmic reticulum] + KLMA_60191_M9_misf_G3 [endoplasmic reticulum]. KLMA_60191_M9_ERNG_FL_NG_Htm1p_Pdi1P complex ER demanosylation, no gene assigned.
- 220 H2O[endoplasmic reticulum] + 220 ATP [endoplasmic reticulum] + KLMA_60191_M9_misf2 [endoplasmic reticulum] => 220 H+[endoplasmic reticulum] + 220 phosphate [endoplasmic reticulum] + 220 ADP [endoplasmic reticulum] + KLMA_60191_M9_misfolding_acc [endoplasmic reticulum]. KLMA 60191 M9 cycle accumulation sec acc kar2p complex, no gene assigned.
- 2 H2O[endoplasmic reticulum] + KLMA_60272_OG_M1_G3M9 [endoplasmic reticulum] => 2 D-glucose[endoplasmic reticulum] + KLMA_60272_OG_M1_G2M9 [endoplasmic reticulum]. KLMA_60272_OG_M1_ERNG_FLI_NG_Cwh41p_complex ER Glycan trimming I, no gene assigned.
- 2 H2O[endoplasmic reticulum] + KLMA_60272_OG_M1_G2M9 [endoplasmic reticulum] => 2 D-glucose[endoplasmic reticulum] + KLMA_60272_OG_M1_G1M9 [endoplasmic reticulum]. KLMA_60272_OG_M1_ERNG_FLII_NG_Rot2p_complex ER Glycan trimming II, no gene assigned.
- 2 H2O[endoplasmic reticulum] + KLMA_60272_OG_M1_G1M9 [endoplasmic reticulum] => 2 D-glucose[endoplasmic reticulum] + KLMA_60272_OG_M1_M9 [endoplasmic reticulum]. KLMA_60272_OG_M1_ERNG_FLIII_NG_Rot2p_complex ER Glycan trimming III, no gene assigned.
- 2 H2O[endoplasmic reticulum] + KLMA_60272_OG_M1_M9 [endoplasmic reticulum] => 2 D-mannose [endoplasmic reticulum] + KLMA_60272_OG_M1_M8 [endoplasmic reticulum]. KLMA_60272_OG_M1_ERNG_FLIV_NG_Mns1p_complex ER demanosylation I, no gene assigned.
- H2O[endoplasmic reticulum] + GTP [endoplasmic reticulum] + KLMA_60272_OG_M1_M8 [endoplasmic reticulum] => H+[endoplasmic reticulum] + GDP [endoplasmic reticulum] + phosphate [endoplasmic reticulum] + KLMA_60272_OG_M1_M8_COP_coated [endoplasmic reticulum]. KLMA_60272_OG_M1_M8_COPII_TransM_ERGL1B_sec_Sec12p_Sar1p_Sec23p_Sec24p_Bet1p_Bos1p_complex Pre budding complex forming for soluble proteins, no gene assigned.
- KLMA_60272_OG_M1_M8_COP_coated [endoplasmic reticulum] => KLMA 60272 OG M1 M8 COP coated [cytoplasm]. KLMA_60272_OG_M1_M8_COPII_common_ERGLA_Sec12p_Sar1p_Sec23p_Sec24p_Erv29p COPII formation, no gene assigned.
- H2O [cytoplasm] + GTP [cytoplasm] + KLMA 60272 OG M1 M8 COP coated [cytoplasm] => H+ [cytoplasm] + phosphate [cytoplasm] + GDP [cytoplasm] + KLMA 60272 OG M1 M8[Golgi] [Golgi]. KLMA_60272_OG_M1_M8_COPII_common_ERGLA_Ypt1p_Uso1p_bug1p_Bet3p_Bet5p_Trs20p_Trs23p_Trs31p_Trs33p COPII fusion, no gene assigned.
- 18 H2O[endoplasmic reticulum] + 18 ATP [endoplasmic reticulum] + KLMA_60272_OG_M1_M9 [endoplasmic reticulum] => 18 H+[endoplasmic reticulum] + 18 phosphate [endoplasmic reticulum] + 18 ADP [endoplasmic reticulum] + KLMA_60272_OG_M1_M9_misf [endoplasmic reticulum]. KLMA 60272 OG M1 M9 ERAD misfold sec Kar2p complex, no gene assigned.
- 2 H2O[endoplasmic reticulum] + KLMA_60272_OG_M1_M9_misf_G1 [endoplasmic reticulum] => 2 D-mannose [endoplasmic reticulum] + KLMA_60272_OG_M1_M9_misf_G2 [endoplasmic reticulum]. KLMA_60272_OG_M1_M9_ER demanosylation_s_ERAD3A_sec_Mns1p_complex, no gene assigned.
- 2 H2O[endoplasmic reticulum] + KLMA_60272_OG_M1_M9_misf_G2 [endoplasmic reticulum] => 2 D-mannose [endoplasmic reticulum] + KLMA_60272_OG_M1_M9_misf_G3 [endoplasmic reticulum]. KLMA_60272_OG_M1_M9_ERNG_FL_NG_Htm1p_Pdi1P complex ER demanosylation, no gene assigned.
- 180 H2O[endoplasmic reticulum] + 180 ATP [endoplasmic reticulum] + KLMA_60272_OG_M1_M9_misf2 [endoplasmic reticulum] => 180 H+[endoplasmic reticulum] + 180 phosphate [endoplasmic reticulum] + 180 ADP [endoplasmic reticulum] + KLMA_60272_OG_M1_M9_misfolding_acc [endoplasmic reticulum]. KLMA 60272 OG M1 M9 cycle accumulation sec acc kar2p complex, no gene assigned.
- 4 H2O[endoplasmic reticulum] + KLMA_60296_G3M9 [endoplasmic reticulum] => 4 D-glucose[endoplasmic reticulum] + KLMA_60296_G2M9 [endoplasmic reticulum]. KLMA_60296_ERNG_FLI_NG_Cwh41p_complex ER Glycan trimming I, no gene assigned.
- 4 H2O[endoplasmic reticulum] + KLMA_60296_G2M9 [endoplasmic reticulum] => 4 D-glucose[endoplasmic reticulum] + KLMA_60296_G1M9 [endoplasmic reticulum]. KLMA_60296_ERNG_FLII_NG_Rot2p_complex ER Glycan trimming II, no gene assigned.
- 4 H2O[endoplasmic reticulum] + KLMA_60296_G1M9 [endoplasmic reticulum] => 4 D-glucose[endoplasmic reticulum] + KLMA_60296_M9 [endoplasmic reticulum]. KLMA_60296_ERNG_FLIII_NG_Rot2p_complex ER Glycan trimming III, no gene assigned.
- 4 H2O[endoplasmic reticulum] + KLMA_60296_M9 [endoplasmic reticulum] => 4 D-mannose [endoplasmic reticulum] + KLMA_60296_M8 [endoplasmic reticulum]. KLMA_60296_ERNG_FLIV_NG_Mns1p_complex ER demanosylation I, no gene assigned.
- H2O[endoplasmic reticulum] + GTP [endoplasmic reticulum] + KLMA_60296_M8 [endoplasmic reticulum] => H+[endoplasmic reticulum] + GDP [endoplasmic reticulum] + phosphate [endoplasmic reticulum] + KLMA_60296_M8_COP_coated [endoplasmic reticulum]. KLMA_60296_M8_COPII_TransM_ERGL1B_sec_Sec12p_Sar1p_Sec23p_Sec24p_Bet1p_Bos1p_complex Pre budding complex forming for soluble proteins, no gene assigned.
- KLMA_60296_M8_COP_coated [endoplasmic reticulum] => KLMA 60296 M8 COP coated [cytoplasm]. KLMA_60296_M8_COPII_common_ERGLA_Sec12p_Sar1p_Sec23p_Sec24p_Erv29p COPII formation, no gene assigned.
- H2O [cytoplasm] + GTP [cytoplasm] + KLMA 60296 M8 COP coated [cytoplasm] => H+ [cytoplasm] + phosphate [cytoplasm] + GDP [cytoplasm] + KLMA 60296 M8[Golgi] [Golgi]. KLMA_60296_M8_COPII_common_ERGLA_Ypt1p_Uso1p_bug1p_Bet3p_Bet5p_Trs20p_Trs23p_Trs31p_Trs33p COPII fusion, no gene assigned.
- 24 H2O[endoplasmic reticulum] + 24 ATP [endoplasmic reticulum] + KLMA_60296_M9 [endoplasmic reticulum] => 24 H+[endoplasmic reticulum] + 24 phosphate [endoplasmic reticulum] + 24 ADP [endoplasmic reticulum] + KLMA_60296_M9_misf [endoplasmic reticulum]. KLMA 60296 M9 ERAD misfold sec Kar2p complex, no gene assigned.
- 4 H2O[endoplasmic reticulum] + KLMA_60296_M9_misf_G1 [endoplasmic reticulum] => 4 D-mannose [endoplasmic reticulum] + KLMA_60296_M9_misf_G2 [endoplasmic reticulum]. KLMA_60296_M9_ER demanosylation_s_ERAD3A_sec_Mns1p_complex, no gene assigned.
- 4 H2O[endoplasmic reticulum] + KLMA_60296_M9_misf_G2 [endoplasmic reticulum] => 4 D-mannose [endoplasmic reticulum] + KLMA_60296_M9_misf_G3 [endoplasmic reticulum]. KLMA_60296_M9_ERNG_FL_NG_Htm1p_Pdi1P complex ER demanosylation, no gene assigned.
- 240 H2O[endoplasmic reticulum] + 240 ATP [endoplasmic reticulum] + KLMA_60296_M9_misf2 [endoplasmic reticulum] => 240 H+[endoplasmic reticulum] + 240 phosphate [endoplasmic reticulum] + 240 ADP [endoplasmic reticulum] + KLMA_60296_M9_misfolding_acc [endoplasmic reticulum]. KLMA 60296 M9 cycle accumulation sec acc kar2p complex, no gene assigned.
- 23 H2O[endoplasmic reticulum] + 23 ATP [endoplasmic reticulum] + KLMA_60372 [endoplasmic reticulum] => 23 H+[endoplasmic reticulum] + 23 phosphate [endoplasmic reticulum] + 23 ADP [endoplasmic reticulum] + KLMA_60372_misf [endoplasmic reticulum]. KLMA 60372 ERAD misfold sec Kar2p complex, no gene assigned.
- 230 H2O[endoplasmic reticulum] + 230 ATP [endoplasmic reticulum] + KLMA_60372_misf2 [endoplasmic reticulum] => 230 H+[endoplasmic reticulum] + 230 phosphate [endoplasmic reticulum] + 230 ADP [endoplasmic reticulum] + KLMA_60372_misfolding_acc [endoplasmic reticulum]. KLMA 60372 cycle accumulation sec acc kar2p complex, no gene assigned.
- H2O[endoplasmic reticulum] + GTP [endoplasmic reticulum] + KLMA_60372 [endoplasmic reticulum] => H+[endoplasmic reticulum] + GDP [endoplasmic reticulum] + phosphate [endoplasmic reticulum] + KLMA_60372_COP_coated [endoplasmic reticulum]. KLMA_60372_s_COPII_normal_ERGL1A_sec_Sec12p_Sar1p_Sec23p_Sec24p_Erv29p_Bet1p_Bos1p_complex Pre budding complex forming for soluble proteins, no gene assigned.
- KLMA_60372_COP_coated [endoplasmic reticulum] => KLMA 60372 COP coated [cytoplasm]. KLMA_60372_COPII_common_ERGLA_Sec12p_Sar1p_Sec23p_Sec24p_Erv29p COPII formation, no gene assigned.
- H2O [cytoplasm] + GTP [cytoplasm] + KLMA 60372 COP coated [cytoplasm] => H+ [cytoplasm] + phosphate [cytoplasm] + GDP [cytoplasm] + KLMA_60372[Golgi] [Golgi]. KLMA_60372_COPII_common_ERGLA_Ypt1p_Uso1p_bug1p_Bet3p_Bet5p_Trs20p_Trs23p_Trs31p_Trs33p COPII fusion, no gene assigned.
- 5 H2O[endoplasmic reticulum] + 5 ATP [endoplasmic reticulum] + KLMA_60380 [endoplasmic reticulum] => 5 H+[endoplasmic reticulum] + 5 phosphate [endoplasmic reticulum] + 5 ADP [endoplasmic reticulum] + KLMA_60380_misf [endoplasmic reticulum]. KLMA 60380 ERAD misfold sec Kar2p complex, no gene assigned.
- 50 H2O[endoplasmic reticulum] + 50 ATP [endoplasmic reticulum] + KLMA_60380_misf2 [endoplasmic reticulum] => 50 H+[endoplasmic reticulum] + 50 phosphate [endoplasmic reticulum] + 50 ADP [endoplasmic reticulum] + KLMA_60380_misfolding_acc [endoplasmic reticulum]. KLMA 60380 cycle accumulation sec acc kar2p complex, no gene assigned.
- H2O[endoplasmic reticulum] + GTP [endoplasmic reticulum] + KLMA_60380 [endoplasmic reticulum] => H+[endoplasmic reticulum] + GDP [endoplasmic reticulum] + phosphate [endoplasmic reticulum] + KLMA_60380_COP_coated [endoplasmic reticulum]. KLMA_60380_s_COPII_normal_ERGL1A_sec_Sec12p_Sar1p_Sec23p_Sec24p_Erv29p_Bet1p_Bos1p_complex Pre budding complex forming for soluble proteins, no gene assigned.
- KLMA_60380_COP_coated [endoplasmic reticulum] => KLMA 60380 COP coated [cytoplasm]. KLMA_60380_COPII_common_ERGLA_Sec12p_Sar1p_Sec23p_Sec24p_Erv29p COPII formation, no gene assigned.
- H2O [cytoplasm] + GTP [cytoplasm] + KLMA 60380 COP coated [cytoplasm] => H+ [cytoplasm] + phosphate [cytoplasm] + GDP [cytoplasm] + KLMA_60380[Golgi] [Golgi]. KLMA_60380_COPII_common_ERGLA_Ypt1p_Uso1p_bug1p_Bet3p_Bet5p_Trs20p_Trs23p_Trs31p_Trs33p COPII fusion, no gene assigned.
- 5 H2O[endoplasmic reticulum] + 5 ATP [endoplasmic reticulum] + KLMA_60505 [endoplasmic reticulum] => 5 H+[endoplasmic reticulum] + 5 phosphate [endoplasmic reticulum] + 5 ADP [endoplasmic reticulum] + KLMA_60505_misf [endoplasmic reticulum]. KLMA 60505 ERAD misfold sec Kar2p complex, no gene assigned.
- 50 H2O[endoplasmic reticulum] + 50 ATP [endoplasmic reticulum] + KLMA_60505_misf2 [endoplasmic reticulum] => 50 H+[endoplasmic reticulum] + 50 phosphate [endoplasmic reticulum] + 50 ADP [endoplasmic reticulum] + KLMA_60505_misfolding_acc [endoplasmic reticulum]. KLMA 60505 cycle accumulation sec acc kar2p complex, no gene assigned.